One subsystem of Path2Models BMID000000142039, a genome-scale metabolic model of Renibacterium salmoninarum (strain ATCC 33209 / DSM 20767 / JCM 11484 / NBRC 15589 / NCIMB 2235): 6 reactions and 5 genes.
The model assigns no subsystems; reactions are grouped by the KEGG pathway of their KEGG reaction, so a group may be only a fragment of its pathway. Arrows are two-way because the pipeline did not curate directions.

1. R07771, EC 2.7.7.63
   AMP + a [lipoyl-carrier protein] N6-lipoyl-L-lysine <=> lipoyl-AMP(1-) + apoprotein  (intracellular)
   Genes: RSal33209_2090

2. ATP:lipoate adenylyltransferase, EC 2.7.7.63
   H(+) + lipoate + ATP <=> diphosphate(3-) + lipoyl-AMP(1-)  (intracellular)
   Genes: RSal33209_2090 or MetaCyc_GHX1_2090_MONOMER or MetaCyc_GHX1_3489_MONOMER

3. lipoyl-[acp]:protein N6-lipoyltransferase, EC 2.3.1.181
   holo-[acyl-carrier protein] + a [lipoyl-carrier protein] N6-lipoyl-L-lysine <=> Lipoyl-[acp] + apoprotein  (intracellular)
   Genes: RSal33209_2442

4. octanoyl-[acp]:sulfur sulfurtransferase, EC 2.8.1.8
   2 5'-deoxyadenosine + 2 L-methionine zwitterion + Lipoyl-[acp] <=> 2 S-adenosyl-L-methionine + 2 a sulfur acceptor + octanoyl-[acyl-carrier protein]  (intracellular)
   Genes: RSal33209_2443

5. protein N6-(octanoyl)lysine:sulfur sulfurtransferase, EC 2.8.1.8
   2 5'-deoxyadenosine + 2 L-methionine zwitterion + a [lipoyl-carrier protein] N6-lipoyl-L-lysine <=> 2 S-adenosyl-L-methionine + Protein N6-(octanoyl)lysine + 2 a sulfur acceptor  (intracellular)
   Genes: RSal33209_2443

6. octanoyl-[acp]:protein N6-octanoyltransferase, EC 2.3.1.181
   apoprotein + octanoyl-[acyl-carrier protein] <=> Protein N6-(octanoyl)lysine + holo-[acyl-carrier protein]  (intracellular)
   Genes: RSal33209_2442

Subsystem: Lipoic acid metabolism